Aflatoxin biosynthesis in Riemerella anatipestifer (strain RA-GD)
Subsystem of Path2Models BMID000000142566, a genome-scale metabolic model of Riemerella anatipestifer (strain RA-GD). It holds 1 reaction and 4 genes.
The model assigns no subsystems; reactions are grouped by the KEGG pathway of their KEGG reaction, so a group may be only a fragment of its pathway. Arrows are two-way because the pipeline did not curate directions.

- H(+) + malonyl-CoA(5-) + ADP + phosphate ⇌ acetyl-CoA(4-) + ATP + bicarbonate in the intracellular. Acetyl-CoA:carbon-dioxide ligase (ADP-forming) (EC 6.4.1.2), encoded by RIA_1235 or RIA_1236 or RIA_1312 or RIA_1397.